m9-EX_glc__D_e10.0-deletion_CraContext_Model (extrevaro/e-merlin): Lipopolysaccharide Biosynthesis / Recycling
Organism: Escherichia coli str. K-12 substr. MG1655
41 reactions and 41 genes.
The model file names no subsystems; reactions are grouped by the subsystem or pathway that their identifiers have in BiGG, VMH, KEGG or MetaCyc, so a group may be only a fragment of its pathway.

- KDO(2)-lipid IV(A) with palmitoleoyl + Myristoyl-ACP (n-C14:0ACP) → Acyl carrier protein + Cold adapted KDO(2)-lipid (A) in the cytosol. Endotoxin Synthesis (myristoyl transferase), encoded by lpxM [b1855].
- (R)-3-Hydroxytetradecanoyl-[acyl-carrier protein] + UDP-N-acetyl-D-glucosamine ⇌ Acyl carrier protein + UDP-3-O-(3-hydroxytetradecanoyl)-N-acetylglucosamine in the cytosol. UDP-N-acetylglucosamine acyltransferase (EC 2.3.1.129), encoded by lpxA [b0181] and acpP [b1094].
- H2O + UDP-3-O-(3-hydroxytetradecanoyl)-N-acetylglucosamine → Acetate + UDP-3-O-(3-hydroxytetradecanoyl)-D-glucosamine in the cytosol. UDP-3-O-acetylglucosamine deacetylase (EC 3.5.1.108), encoded by lpxC [b0096].
- (R)-3-Hydroxytetradecanoyl-[acyl-carrier protein] + UDP-3-O-(3-hydroxytetradecanoyl)-D-glucosamine → Acyl carrier protein + H+ + UDP-2,3-bis(3-hydroxytetradecanoyl)glucosamine in the cytosol. UDP-3-O-(3-hydroxymyristoyl)glucosamine acyltransferase (EC 2.3.1.191), encoded by lpxD [b0179].
- 2,3-Bis(3-hydroxytetradecanoyl)-beta-D-glucosaminyl 1-phosphate + UDP-2,3-bis(3-hydroxytetradecanoyl)glucosamine → H+ + Lipid A Disaccharide + UDP C9H11N2O12P2 in the cytosol. Lipid A disaccaride synthase (EC 2.4.1.182), encoded by lpxB [b0182].
- ATP C10H12N5O13P3 + Lipid A Disaccharide → ADP C10H12N5O10P2 + H+ + 2,3,2'3'-Tetrakis(beta-hydroxymyristoyl)-D-glucosaminyl-1,6-beta-D-glucosamine 1,4'-bisphosphate in the cytosol. Tetraacyldisaccharide 4'kinase (EC 2.7.1.130), encoded by lpxK [b0915].
- CMP-3-deoxy-D-manno-octulosonate + 2,3,2'3'-Tetrakis(beta-hydroxymyristoyl)-D-glucosaminyl-1,6-beta-D-glucosamine 1,4'-bisphosphate → CMP C9H12N3O8P + H+ + KDO-lipid IV(A) in the cytosol. 3-deoxy-D-manno-octulosonic acid transferase (EC 2.4.99.12), encoded by waaA [b3633].
- CMP-3-deoxy-D-manno-octulosonate + KDO-lipid IV(A) → CMP C9H12N3O8P + H+ + KDO(2)-lipid IV(A) in the cytosol. 3-deoxy-D-manno-octulosonic acid transferase (EC 2.4.99.13), encoded by waaA [b3633].
- Dodecanoyl-ACP (n-C12:0ACP) + KDO(2)-lipid IV(A) → Acyl carrier protein + KDO(2)-lipid IV(A) with laurate in the cytosol. Endotoxin Synthesis (lauroyl transferase) (EC 2.3.1.241), encoded by lpxL [b1054].
- KDO(2)-lipid IV(A) with laurate + Myristoyl-ACP (n-C14:0ACP) → Acyl carrier protein + KDO(2)-lipid (A) in the cytosol. Endotoxin Synthesis (myristoyl transferase) (EC 2.3.1.243), encoded by lpxM [b1855].
- ADP-L-glycero-D-manno-heptose + KDO(2)-lipid (A) → ADP C10H12N5O10P2 + H+ + Heptosyl-kdo2-lipidA in the cytosol. Heptosyltransferase I (LPS core synthesis) (EC 2.4), encoded by waaC [b3621].
- ADP-L-glycero-D-manno-heptose + Heptosyl-kdo2-lipidA → ADP C10H12N5O10P2 + H+ + Heptosyl-heptosyl-kdo2-lipidA in the cytosol. Heptosyltransferase II (LPS core synthesis) (EC 2), encoded by waaF [b3620].
- ATP C10H12N5O13P3 + Heptosyl-heptosyl-kdo2-lipidA → ADP C10H12N5O10P2 + H+ + Phospho-heptosyl-heptosyl-kdo2-lipidA in the cytosol. LPS heptose kinase I (LPS core synthesis), encoded by waaP [b3630].
- ADP-L-glycero-D-manno-heptose + Phospho-heptosyl-heptosyl-kdo2-lipidA → ADP C10H12N5O10P2 + H+ + Heptosyl-phospho-heptosyl-heptosyl-kdo2-lipidA in the cytosol. Heptosyltransferase III (LPS core synthesis), encoded by waaQ [b3632].
- ATP C10H12N5O13P3 + Heptosyl-phospho-heptosyl-heptosyl-kdo2-lipidA → ADP C10H12N5O10P2 + H+ + Phospho-heptosyl-phospho-heptosyl-heptosyl-kdo2-lipidA in the cytosol. LPS heptose kinase II (LPS core synthesis), encoded by waaY [b3625].
- CMP-3-deoxy-D-manno-octulosonate + Phospho-heptosyl-phospho-heptosyl-heptosyl-kdo2-lipidA → CMP C9H12N3O8P + H+ + Kdo-phospho-heptosyl-phospho-heptosyl-heptosyl-kdo2-lipidA in the cytosol. 3-deoxy-D-manno-octulosonic acid transferase III (LPS core biosynthesis), encoded by waaZ [b3624].
- DTDP-L-rhamnose + Kdo-phospho-heptosyl-phospho-heptosyl-heptosyl-kdo2-lipidA → DTDP C10H13N2O11P2 + H+ + Inner core oligosaccharide lipid A (E coli) in the cytosol. Rhamnosyltransferase I (LPS core biosynthesis), encoded by waaS [b3629].
- Inner core oligosaccharide lipid A (E coli) + UDPglucose → Glucosyl-inner core oligosaccharide lipid A + H+ + UDP C9H11N2O12P2 in the cytosol. Glucosyltransferase I (LPS core synthesis), encoded by waaG [b3631].
- Glucosyl-inner core oligosaccharide lipid A + UDPglucose → Galactosyl-glucosyl-inner core oligosaccharide lipid A + H+ + UDP C9H11N2O12P2 in the cytosol. Galactosyltransferase I (LPS core synthesis), encoded by waaB [b3628].
- Galactosyl-glucosyl-inner core oligosaccharide lipid A + UDPglucose → Glucosyl-galactosyl-glucosyl-inner core oligosaccharide lipid A + H+ + UDP C9H11N2O12P2 in the cytosol. Glucosyltransferase II (LPS core synthesis), encoded by waaO [b3627].
- Glucosyl-galactosyl-glucosyl-inner core oligosaccharide lipid A + UDPglucose → Glucosyl-glucosyl-galactosyl-glucosyl-inner core oligosaccharide lipid A + H+ + UDP C9H11N2O12P2 in the cytosol. Glucosyltransferase III (LPS core synthesis), encoded by waaJ [b3626].
- ADP-L-glycero-D-manno-heptose + Glucosyl-glucosyl-galactosyl-glucosyl-inner core oligosaccharide lipid A → ADP C10H12N5O10P2 + Core oligosaccharide lipid A + H+ in the cytosol. Heptosyltransferase IV (LPS core synthesis) (EC 2.4.1.56), encoded by waaU [b3623].
- ATP C10H12N5O13P3 [cytosol] + Core oligosaccharide lipid A [cytosol] + H2O [cytosol] → ADP C10H12N5O10P2 [cytosol] + Core oligosaccharide lipid A [periplasm] + H+ [cytosol] + Phosphate [cytosol]. Core oligosaccharide lipid A transport via ABC system (periplasm), encoded by msbA [b0914].
- ATP C10H12N5O13P3 [cytosol] + Core oligosaccharide lipid A [periplasm] + H2O [cytosol] → ADP C10H12N5O10P2 [cytosol] + Core oligosaccharide lipid A [extracellular space] + H+ [cytosol] + Phosphate [cytosol]. Core oligosaccharide lipid A transport via ABC system (periplasm to extracellular), encoded by lptC [b3199] and lptA [b3200] and lptB [b3201] and lptF [b4261] and lptG [b4262].
- Core oligosaccharide lipid A + H+ + Hexadecanoate (n-C16:0) → H2O + Hepta-acylated core oligosaccharide lipid A (E. coli) in the extracellular space. Core oligosaccharide lipid A:hexadecanoate transferase (n-C16:0) (extracellular membrane), encoded by pagP [b0622].
- H2O + UDP-2,3-bis(3-hydroxytetradecanoyl)glucosamine → 2 H+ + 2,3-Bis(3-hydroxytetradecanoyl)-beta-D-glucosaminyl 1-phosphate + UMP C9H11N2O9P in the cytosol. UDP-sugar hydrolase (EC 3.6.1.54), encoded by lpxH [b0524].
- Undecaprenyl-diphospho N-acetylglucosamine-N-acetylmannosaminuronate-N-acetamido-4,6-dideoxy-D-galactose [cytosol] → Undecaprenyl-diphospho N-acetylglucosamine-N-acetylmannosaminuronate-N-acetamido-4,6-dideoxy-D-galactose [periplasm]. Enterobacterial common antigen transferase (flippase, cytoplasm to periplasm), encoded by wzxE [b3792].
- D-Arabinose 5-phosphate + H2O + Phosphoenolpyruvate → 3-Deoxy-D-manno-octulosonate 8-phosphate + Phosphate in the cytosol. 3-deoxy -D-manno-octulosonic -acid 8-phosphate synthase (EC 2.5.1.55), encoded by kdsA [b1215].
- H2O + 3-Deoxy-D-manno-octulosonate 8-phosphate → 3-Deoxy-D-manno-2-octulosonate + Phosphate in the cytosol. 3-deoxy-manno-octulosonate-8-phosphatase (EC 3.1.3.45), encoded by kdsC [b3198].
- CTP C9H12N3O14P3 + 3-Deoxy-D-manno-2-octulosonate → CMP-3-deoxy-D-manno-octulosonate + Diphosphate in the cytosol. 3-deoxy-manno-octulosonate cytidylyltransferase (EC 2.7.7.38), encoded by kdsB [b0918].
- H+ + Hexadecanoate (n-C16:0) + KDO(2)-lipid (A) → H2O + Hepta-acylated KDO(2)-lipid (A) in the extracellular space. Lipid A:hexadecanoate transferase (n-C16:0) (extracellular membrane), encoded by pagP [b0622].
- Glucosyl-O-acetyl-rhamanosyl-N-acetylglucosamyl-undecaprenyl diphosphate + UDP-D-galacto-1,4-furanose → Galactofuranosyl-glucosyl-O-acetyl-rhamanosyl-N-acetylglucosamyl-undecaprenyl diphosphate + H+ + UDP C9H11N2O12P2 in the cytosol. Galactofuranosyltransferase (LPS O16 antigen biosynthesis), encoded by wbbI [b2034].
- Sedoheptulose 7-phosphate → D-Glycero-D-manno-heptose 7-phosphate in the cytosol. Sedoheptulose 7-phosphate isomerase (EC 5.3.1.28), encoded by gmhA [b0222].
- ATP C10H12N5O13P3 + D-Glycero-D-manno-heptose 7-phosphate → ADP C10H12N5O10P2 + D-Glycero-D-manno-heptose 1,7-bisphosphate + H+ in the cytosol. D-glycero-D-manno-heptose 7-phosphate kinase, encoded by hldE [b3052].
- D-Glycero-D-manno-heptose 1,7-bisphosphate + H2O → D-Glycero-D-manno-heptose 1-phosphate + Phosphate in the cytosol. D-glycero-D-manno-heptose 1,7-bisphosphate phosphatase, encoded by gmhB [b0200].
- ATP C10H12N5O13P3 + D-Glycero-D-manno-heptose 1-phosphate + H+ → ADP-D-glycero-D-manno-heptose + Diphosphate in the cytosol. D-glycero-D-manno-hepose 1-phosphate adenyltransferase (EC 2.7.7.70), encoded by hldE [b3052].
- ADP-D-glycero-D-manno-heptose → ADP-L-glycero-D-manno-heptose in the cytosol. ADP-D-glycero-D-manno-heptose epimerase (EC 5.1.3.20), encoded by rfaD [b3619].
- Nicotinamide adenine dinucleotide + UDP-D-glucuronate → CO2 + Nicotinamide adenine dinucleotide - reduced + UDP-4-keto-pyranose in the cytosol. UDP-glucuronate C-4'' decarboxylase (EC 1.1.1.305), encoded by arnA [b2255].
- 10-Formyltetrahydrofolate + Uridine 5''-diphospho-{beta}-4-deoxy-4-amino-L-arabinose → H+ + 5,6,7,8-Tetrahydrofolate + Uridine 5''-diphospho-{beta}-4-deoxy-4-formamido-L-arabinose in the cytosol. UDP-L-Ara4N formyltransferase (EC 2.1.2.13), encoded by arnA [b2255].
- Undecaprenyl phosphate + Uridine 5''-diphospho-{beta}-4-deoxy-4-formamido-L-arabinose → Undecaprenyl phosphate-4-amino-4-formyl-L-arabinose + UDP C9H11N2O12P2 in the cytosol. Undecaprenyl phosphate-L-Ara4FN transferase, encoded by arnC [b2254].
- H2O + Undecaprenyl phosphate-4-amino-4-formyl-L-arabinose → Formate + Undecaprenyl phosphate-4-amino-4-deoxy-L-arabinose in the cytosol. Undecaprenyl phosphate-L-Ara4FN formylase, encoded by arnD [b2256].